AGORA2 Staphylococcus aureus subsp aureus 06BA18369: Fatty acid synthesis
Organism: Staphylococcus aureus subsp aureus 06BA18369
124 reactions and 10 genes.

1. 2-methylpropionyl-ACPmalonyl-[acyl-carrier-protein] C-acyltransferase (decarboxylating) (3OAS2M3), EC 2.3.1.41
   2-methylpropionyl-ACP,isobutyryl-ACP + H+ + Malonyl-[acyl-carrier protein] -> 4-methyl-3-oxo-pentanoyl-ACP + acyl carrier protein + CO2  (cytosol)
   Genes: unknown gene and B318_RS0105220
   MetaNetX MNXR47568

2. 4-methyl-3-oxo-pentanoyl-ACPNADP+ oxidoreductase (3OAR4M5), EC 1.1.1.100
   4-methyl-3-oxo-pentanoyl-ACP + H+ + NADPH <-> 4-methyl-3-hydroxy-pentanoyl-ACP + NADP+  (cytosol)
   Genes: B318_RS0106640
   MetaNetX MNXR27684

3. 3-methylbutanoyl-ACPmalonyl-[acyl-carrier-protein] C-acyltransferase (decarboxylating) (3OAS3M4), EC 2.3.1.41
   3-methylbutanoyl-ACP,isovaleryl-ACP + H+ + Malonyl-[acyl-carrier protein] -> 5-methyl-3-oxo-hexanoyl-ACP + acyl carrier protein + CO2  (cytosol)
   Genes: B318_RS0105220 and unknown gene
   MetaNetX MNXR47561

4. 5-methyl-3-oxo-hexanoyl-ACPNADP+ oxidoreductase (3OAR5M6), EC 1.1.1.100
   5-methyl-3-oxo-hexanoyl-ACP + H+ + NADPH <-> 5-methyl-3-hydroxy-hexanoyl-ACP + NADP+  (cytosol)
   Genes: B318_RS0106640
   MetaNetX MNXR27659

5. 5-methyl-3-hydroxy-hexanoyl-ACP hydro-lyase (3HAD5M6), EC 4.2.1.59
   5-methyl-3-hydroxy-hexanoyl-ACP -> 5-methyl-trans-hex-2-enoyl-ACP + H2O  (cytosol)
   MetaNetX MNXR27660

6. 5-methyl-trans-hex-2-enoyl-ACPNAD+ oxidoreductase (A-specific) (EAR5M6x), EC 1.3.1.9
   5-methyl-trans-hex-2-enoyl-ACP + H+ + NADH -> 5-methyl-hexanoyl-ACP + NAD+  (cytosol)
   Genes: B318_RS0105355
   MetaNetX MNXR27713

7. 5-methyl-hexanoyl-ACPmalonyl-[acyl-carrier-protein] C-acyltransferase (decarboxylating) (3OAS5M6), EC 2.3.1.41
   5-methyl-hexanoyl-ACP + H+ + Malonyl-[acyl-carrier protein] -> 7-methyl-3-oxo-octanoyl-ACP + acyl carrier protein + CO2  (cytosol)
   Genes: unknown gene and B318_RS0105220
   MetaNetX MNXR47562

8. 7-methyl-3-oxo-octanoyl-ACPNADP+ oxidoreductase (3OAR7M8), EC 1.1.1.100
   7-methyl-3-oxo-octanoyl-ACP + H+ + NADPH <-> 7-methyl-3-hydroxy-octanoyl-ACP + NADP+  (cytosol)
   Genes: B318_RS0106640
   MetaNetX MNXR27663

9. 7-methyl-3-hydroxy-octanoyl-ACP hydro-lyase (3HAD7M8), EC 4.2.1.59
   7-methyl-3-hydroxy-octanoyl-ACP -> 7-methyl-trans-oct-2-enoyl-ACP + H2O  (cytosol)
   MetaNetX MNXR27664

10. 7-methyl-trans-oct-2-enoyl-ACPNAD+ oxidoreductase (A-specific) (EAR7M8x), EC 1.3.1.9
   7-methyl-trans-oct-2-enoyl-ACP + H+ + NADH -> 7-methyl-octanoyl-ACP + NAD+  (cytosol)
   Genes: B318_RS0105355
   MetaNetX MNXR27714

11. 7-methyl-octanoyl-ACPmalonyl-[acyl-carrier-protein] C-acyltransferase (decarboxylating) (3OAS7M8), EC 2.3.1.41
   7-methyl-octanoyl-ACP + H+ + Malonyl-[acyl-carrier protein] -> 9-methyl-3-oxo-decanoyl-ACP + acyl carrier protein + CO2  (cytosol)
   Genes: unknown gene and B318_RS0105220
   MetaNetX MNXR47563

12. 9-methyl-3-oxo-decanoyl-ACPNADP+ oxidoreductase (3OAR9M10), EC 1.1.1.100
   9-methyl-3-oxo-decanoyl-ACP + H+ + NADPH <-> 9-methyl-3-hydroxy-decanoyl-ACP + NADP+  (cytosol)
   Genes: B318_RS0106640
   MetaNetX MNXR27667

13. 9-methyl-3-hydroxy-decanoyl-ACP hydro-lyase (3HAD9M10), EC 4.2.1.59
   9-methyl-3-hydroxy-decanoyl-ACP -> 9-methyl-trans-dec-2-enoyl-ACP + H2O  (cytosol)
   MetaNetX MNXR27668

14. 9-methyl-trans-dec-2-enoyl-ACPNAD+ oxidoreductase (A-specific) (EAR9M10x), EC 1.3.1.9
   9-methyl-trans-dec-2-enoyl-ACP + H+ + NADH -> 9-methyl-decanoyl-ACP + NAD+  (cytosol)
   Genes: B318_RS0105355
   MetaNetX MNXR27715

15. 9-methyl-decanoyl-ACPmalonyl-[acyl-carrier-protein] C-acyltransferase (decarboxylating) (3OAS9M10), EC 2.3.1.41
   9-methyl-decanoyl-ACP + H+ + Malonyl-[acyl-carrier protein] -> 11-methyl-3-oxo-dodecanoyl-ACP + acyl carrier protein + CO2  (cytosol)
   Genes: unknown gene and B318_RS0105220
   MetaNetX MNXR47564

16. 11-methyl-3-oxo-dodecanoyl-ACPNADP+ oxidoreductase (3OAR11M12), EC 1.1.1.100
   11-methyl-3-oxo-dodecanoyl-ACP + H+ + NADPH <-> 11-methyl-3-hydroxy-dodecanoyl-ACP + NADP+  (cytosol)
   Genes: B318_RS0106640
   MetaNetX MNXR27671

17. 11-methyl-3-hydroxy-dodecanoyl-ACP hydro-lyase (3HAD11M12), EC 4.2.1.59
   11-methyl-3-hydroxy-dodecanoyl-ACP -> 11-methyl-trans-dodec-2-enoyl-ACP + H2O  (cytosol)
   MetaNetX MNXR27672

18. 11-methyl-trans-dodec-2-enoyl-ACPNAD+ oxidoreductase (A-specific) (EAR11M12x), EC 1.3.1.9
   11-methyl-trans-dodec-2-enoyl-ACP + H+ + NADH -> 11-methyl-dodecanoyl-ACP + NAD+  (cytosol)
   Genes: B318_RS0105355
   MetaNetX MNXR27716

19. 11-methyl-dodecanoyl-ACPmalonyl-[acyl-carrier-protein] C-acyltransferase (decarboxylating) (3OAS11M12), EC 2.3.1.41
   11-methyl-dodecanoyl-ACP + H+ + Malonyl-[acyl-carrier protein] -> 13-methyl-3-oxo-tetra-decanoyl-ACP + acyl carrier protein + CO2  (cytosol)
   Genes: B318_RS0105220 and unknown gene
   MetaNetX MNXR47565

20. 13-methyl-3-oxo-tetra-decanoyl-ACPNADP+ oxidoreductase (3OAR13M14), EC 1.1.1.100
   13-methyl-3-oxo-tetra-decanoyl-ACP + H+ + NADPH <-> 13-methyl-3-hydroxy-tetra-decanoyl-ACP + NADP+  (cytosol)
   Genes: B318_RS0106640
   MetaNetX MNXR27675

21. 13-methyl-3-hydroxy-tetra-decanoyl-ACP hydro-lyase (3HAD13M14), EC 4.2.1.59
   13-methyl-3-hydroxy-tetra-decanoyl-ACP -> 13-methyl-trans-tetra-dec-2-enoyl-ACP + H2O  (cytosol)
   MetaNetX MNXR27676

22. 13-methyl-trans-tetra-dec-2-enoyl-ACPNAD+ oxidoreductase (A-specific) (EAR13M14x), EC 1.3.1.9
   13-methyl-trans-tetra-dec-2-enoyl-ACP + H+ + NADH -> 13-methyl-tetra-decanoyl-ACP + NAD+  (cytosol)
   Genes: B318_RS0105355
   MetaNetX MNXR27717

23. 13-methyl-tetra-decanoyl-ACPmalonyl-[acyl-carrier-protein] C-acyltransferase (decarboxylating) (3OAS13M14), EC 2.3.1.41
   13-methyl-tetra-decanoyl-ACP + H+ + Malonyl-[acyl-carrier protein] -> 15-methyl-3-oxo-hexa-decanoyl-ACP + acyl carrier protein + CO2  (cytosol)
   Genes: B318_RS0105220 and unknown gene
   MetaNetX MNXR47566

24. 15-methyl-3-oxo-hexa-decanoyl-ACPNADP+ oxidoreductase (3OAR15M16), EC 1.1.1.100
   15-methyl-3-oxo-hexa-decanoyl-ACP + H+ + NADPH <-> 15-methyl-3-hydroxy-hexa-decanoyl-ACP + NADP+  (cytosol)
   Genes: B318_RS0106640
   MetaNetX MNXR27679

25. 15-methyl-3-hydroxy-hexa-decanoyl-ACP hydro-lyase (3HAD15M16), EC 4.2.1.59
   15-methyl-3-hydroxy-hexa-decanoyl-ACP -> 15-methyl-trans-hexa-dec-2-enoyl-ACP + H2O  (cytosol)
   MetaNetX MNXR27680

26. 15-methyl-trans-hexa-dec-2-enoyl-ACPNAD+ oxidoreductase (A-specific) (EAR15M16x), EC 1.3.1.9
   15-methyl-trans-hexa-dec-2-enoyl-ACP + H+ + NADH -> 15-methyl-hexa-decanoyl-ACP + NAD+  (cytosol)
   Genes: B318_RS0105355
   MetaNetX MNXR27718

27. 4-methyl-3-oxo-hexanoyl-ACPmalonyl-[acyl-carrier-protein] C-acyltransferase (decarboxylating) (3OAS4M3O6), EC 2.3.1.41
   2-methylbutanoyl-ACP,2-methylbutyryl-ACP + H+ + Malonyl-[acyl-carrier protein] -> 4-methyl-3-oxo-hexanoyl-ACP + acyl carrier protein + CO2  (cytosol)
   Genes: B318_RS0105220 and unknown gene
   MetaNetX MNXR47554

28. 4-methyl-3-oxo-hexanoyl-ACPNADP+ oxidoreductase (3OAR4M6), EC 1.1.1.100
   4-methyl-3-oxo-hexanoyl-ACP + H+ + NADPH <-> 4-methyl-3-hydroxy-hexanoyl-ACP + NADP+  (cytosol)
   Genes: B318_RS0106640
   MetaNetX MNXR27634

29. 4-methyl-3-hydroxy-hexanoyl-ACP hydro-lyase (3HAD4M6), EC 4.2.1.59
   4-methyl-3-hydroxy-hexanoyl-ACP -> 4-methyl-trans-hex-2-enoyl-ACP + H2O  (cytosol)
   MetaNetX MNXR27635

30. 4-methyl-trans-hex-2-enoyl-ACPNAD+ oxidoreductase (A-specific) (EAR4M6x), EC 1.3.1.9
   4-methyl-trans-hex-2-enoyl-ACP + H+ + NADH -> 4-methyl-hexanoyl-ACP + NAD+  (cytosol)
   Genes: B318_RS0105355
   MetaNetX MNXR27707

31. 4-methyl-hexanoyl-ACPmalonyl-[acyl-carrier-protein] C-acyltransferase (decarboxylating) (3OAS4M6), EC 2.3.1.41
   4-methyl-hexanoyl-ACP + H+ + Malonyl-[acyl-carrier protein] -> 6-methyl-3-oxo-octanoyl-ACP + acyl carrier protein + CO2  (cytosol)
   Genes: B318_RS0105220 and unknown gene
   MetaNetX MNXR47555

32. 6-methyl-3-oxo-octanoyl-ACPNADP+ oxidoreductase (3OAR6M8), EC 1.1.1.100
   6-methyl-3-oxo-octanoyl-ACP + H+ + NADPH <-> 6-methyl-3-hydroxy-octanoyl-ACP + NADP+  (cytosol)
   Genes: B318_RS0106640
   MetaNetX MNXR27638

33. 6-methyl-3-hydroxy-octanoyl-ACP hydro-lyase (3HAD6M8), EC 4.2.1.59
   6-methyl-3-hydroxy-octanoyl-ACP -> 6-methyl-trans-oct-2-enoyl-ACP + H2O  (cytosol)
   MetaNetX MNXR27639

34. 6-methyl-trans-oct-2-enoyl-ACPNAD+ oxidoreductase (A-specific) (EAR6M8x), EC 1.3.1.9
   6-methyl-trans-oct-2-enoyl-ACP + H+ + NADH -> 6-methyl-octanoyl-ACP + NAD+  (cytosol)
   Genes: B318_RS0105355
   MetaNetX MNXR27708

35. 6-methyl-octanoyl-ACPmalonyl-[acyl-carrier-protein] C-acyltransferase (decarboxylating) (3OAS6M8), EC 2.3.1.41
   6-methyl-octanoyl-ACP + H+ + Malonyl-[acyl-carrier protein] -> 8-methyl-3-oxo-decanoyl-ACP + acyl carrier protein + CO2  (cytosol)
   Genes: unknown gene and B318_RS0105220
   MetaNetX MNXR47556

36. 8-methyl-3-oxo-decanoyl-ACPNADP+ oxidoreductase (3OAR8M10), EC 1.1.1.100
   8-methyl-3-oxo-decanoyl-ACP + H+ + NADPH <-> 8-methyl-3-hydroxy-decanoyl-ACP + NADP+  (cytosol)
   Genes: B318_RS0106640
   MetaNetX MNXR27642

37. 8-methyl-3-hydroxy-decanoyl-ACP hydro-lyase (3HAD8M10), EC 4.2.1.59
   8-methyl-3-hydroxy-decanoyl-ACP -> 8-methyl-trans-dec-2-enoyl-ACP + H2O  (cytosol)
   MetaNetX MNXR27643

38. 8-methyl-trans-dec-2-enoyl-ACPNAD+ oxidoreductase (A-specific) (EAR8M10x), EC 1.3.1.9
   8-methyl-trans-dec-2-enoyl-ACP + H+ + NADH -> 8-methyl-decanoyl-ACP + NAD+  (cytosol)
   Genes: B318_RS0105355
   MetaNetX MNXR27709

39. 8-methyl-decanoyl-ACPmalonyl-[acyl-carrier-protein] C-acyltransferase (decarboxylating) (3OAS8M10), EC 2.3.1.41
   8-methyl-decanoyl-ACP + H+ + Malonyl-[acyl-carrier protein] -> 10-methyl-3-oxo-dodecanoyl-ACP + acyl carrier protein + CO2  (cytosol)
   Genes: unknown gene and B318_RS0105220
   MetaNetX MNXR47557

40. 10-methyl-3-oxo-dodecanoyl-ACPNADP+ oxidoreductase (3OAR10M12), EC 1.1.1.100
   10-methyl-3-oxo-dodecanoyl-ACP + H+ + NADPH <-> 10-methyl-3-hydroxy-dodecanoyl-ACP + NADP+  (cytosol)
   Genes: B318_RS0106640
   MetaNetX MNXR27646

41. 10-methyl-3-hydroxy-dodecanoyl-ACP hydro-lyase (3HAD10M12), EC 4.2.1.59
   10-methyl-3-hydroxy-dodecanoyl-ACP -> 10-methyl-trans-dodec-2-enoyl-ACP + H2O  (cytosol)
   MetaNetX MNXR27647

42. 10-methyl-trans-dodec-2-enoyl-ACPNAD+ oxidoreductase (A-specific) (EAR10M12x), EC 1.3.1.9
   10-methyl-trans-dodec-2-enoyl-ACP + H+ + NADH -> 10-methyl-dodecanoyl-ACP + NAD+  (cytosol)
   Genes: B318_RS0105355
   MetaNetX MNXR27710

43. 10-methyl-dodecanoyl-ACPmalonyl-[acyl-carrier-protein] C-acyltransferase (decarboxylating) (3OAS10M12), EC 2.3.1.41
   10-methyl-dodecanoyl-ACP + H+ + Malonyl-[acyl-carrier protein] -> 12-methyl-3-oxo-tetra-decanoyl-ACP + acyl carrier protein + CO2  (cytosol)
   Genes: unknown gene and B318_RS0105220
   MetaNetX MNXR47558

44. 12-methyl-3-oxo-tetra-decanoyl-ACPNADP+ oxidoreductase (3OAR12M14), EC 1.1.1.100
   12-methyl-3-oxo-tetra-decanoyl-ACP + H+ + NADPH <-> 12-methyl-3-hydroxy-tetra-decanoyl-ACP + NADP+  (cytosol)
   Genes: B318_RS0106640
   MetaNetX MNXR27650

45. 12-methyl-3-hydroxy-tetra-decanoyl-ACP hydro-lyase (3HAD12M14), EC 4.2.1.59
   12-methyl-3-hydroxy-tetra-decanoyl-ACP -> 12-methyl-trans-tetra-dec-2-enoyl-ACP + H2O  (cytosol)
   MetaNetX MNXR27651

46. 12-methyl-trans-tetra-dec-2-enoyl-ACPNAD+ oxidoreductase (A-specific) (EAR12M14x), EC 1.3.1.9
   12-methyl-trans-tetra-dec-2-enoyl-ACP + H+ + NADH -> 12-methyl-tetra-decanoyl-ACP + NAD+  (cytosol)
   Genes: B318_RS0105355
   MetaNetX MNXR27711

47. 12-methyl-tetra-decanoyl-ACPmalonyl-[acyl-carrier-protein] C-acyltransferase (decarboxylating) (3OAS12M14), EC 2.3.1.41
   12-methyl-tetra-decanoyl-ACP + H+ + Malonyl-[acyl-carrier protein] -> 14-methyl-3-oxo-hexa-decanoyl-ACP + acyl carrier protein + CO2  (cytosol)
   Genes: B318_RS0105220 and unknown gene
   MetaNetX MNXR47559

48. 14-methyl-3-oxo-hexa-decanoyl-ACPNADP+ oxidoreductase (3OAR14M16), EC 1.1.1.100
   14-methyl-3-oxo-hexa-decanoyl-ACP + H+ + NADPH <-> 14-methyl-3-hydroxy-hexa-decanoyl-ACP + NADP+  (cytosol)
   Genes: B318_RS0106640
   MetaNetX MNXR27654

49. 14-methyl-3-hydroxy-hexa-decanoyl-ACP hydro-lyase (3HAD14M16), EC 4.2.1.59
   14-methyl-3-hydroxy-hexa-decanoyl-ACP -> 14-methyl-trans-hexa-dec-2-enoyl-ACP + H2O  (cytosol)
   MetaNetX MNXR27655

50. 14-methyl-trans-hexa-dec-2-enoyl-ACPNAD+ oxidoreductase (A-specific) (EAR14M16x), EC 1.3.1.9
   14-methyl-trans-hexa-dec-2-enoyl-ACP + H+ + NADH -> 14-methyl-hexa-decanoyl-ACP + NAD+  (cytosol)
   Genes: B318_RS0105355
   MetaNetX MNXR27712

51. acyl-CoA dehydrogenase (octanoyl-CoA), reversed (ACOAD3rev), EC 1.3.8.7, 1.3.8.8
   H+ + NADH + trans-Oct-2-enoyl-CoA -> NAD+ + Octanoyl-CoA (n-C8:0CoA)  (cytosol)
   Genes: B318_RS0112410 or B318_RS0101140
   MetaNetX MNXR415

52. acyl-CoA dehydrogenase (decanoyl-CoA), reversed (ACOAD4rev), EC 1.3.8.7, 1.3.8.8
   trans-Dec-2-enoyl-CoA + H+ + NADH -> Decanoyl-CoA (n-C10:0CoA) + NAD+  (cytosol)
   Genes: B318_RS0112410 or B318_RS0101140
   MetaNetX MNXR417

53. acyl-CoA dehydrogenase (dodecanoyl-CoA), reversed (ACOAD5rev), EC 1.3.8.7, 1.3.8.8
   trans-Dodec-2-enoyl-CoA + H+ + NADH -> Dodecanoyl-CoA (n-C12:0CoA) + NAD+  (cytosol)
   Genes: B318_RS0101140 or B318_RS0112410
   MetaNetX MNXR419

54. acyl-CoA dehydrogenase (tetradecanoyl-CoA), reversed (ACOAD6rev), EC 1.3.8.7, 1.3.8.8
   H+ + NADH + trans-Tetradec-2-enoyl-CoA -> NAD+ + Tetradecanoyl-CoA (n-C14:0CoA)  (cytosol)
   Genes: B318_RS0101140 or B318_RS0112410
   MetaNetX MNXR421

55. acyl-CoA dehydrogenase (hexadecanoyl-CoA), irreversible (ACOAD7i), EC 1.3.8.7, 1.3.8.8
   H+ + trans-Hexadec-2-enoyl-CoA + NADH -> NAD+ + Palmitoyl-CoA (n-C16:0CoA)  (cytosol)
   Genes: B318_RS0112410 or B318_RS0101140
   MetaNetX MNXR423

56. 10-methyl-trans-undec-2-enoyl-ACPNAD+ oxidoreductase (A-specific) (EAR10M11x), EC 1.3.1.9
   10-methyl-trans-undec-2-enoyl-ACP + H+ + NADH -> 10-methyl-undecanoyl-ACP + NAD+  (cytosol)
   Genes: B318_RS0105355
   MetaNetX MNXR27722

57. 10-methyl-undecanoyl-ACPmalonyl-[acyl-carrier-protein] C-acyltransferase (decarboxylating) (3OAS10M11), EC 2.3.1.41
   10-methyl-undecanoyl-ACP + H+ + Malonyl-[acyl-carrier protein] -> 12-methyl-3-oxo-tridecanoyl-ACP + acyl carrier protein + CO2  (cytosol)
   Genes: B318_RS0105220 and unknown gene
   MetaNetX MNXR47572

58. 12-methyl-3-oxo-tridecanoyl-ACPNADP+ oxidoreductase (3OAR12M13), EC 1.1.1.100
   12-methyl-3-oxo-tridecanoyl-ACP + H+ + NADPH <-> 12-methyl-3-hydroxy-tridecanoyl-ACP + NADP+  (cytosol)
   Genes: B318_RS0106640
   MetaNetX MNXR27700

59. 12-methyl-trans-tridec-2-enoyl-ACPNAD+ oxidoreductase (A-specific) (EAR12M13x), EC 1.3.1.9
   12-methyl-trans-tridec-2-enoyl-ACP + H+ + NADH -> 12-methyl-tridecanoyl-ACP + NAD+  (cytosol)
   Genes: B318_RS0105355
   MetaNetX MNXR27723

60. 12-methyl-tridecanoyl-ACPmalonyl-[acyl-carrier-protein] C-acyltransferase (decarboxylating) (3OAS12M13), EC 2.3.1.41
   12-methyl-tridecanoyl-ACP + H+ + Malonyl-[acyl-carrier protein] -> 14-methyl-3-oxo-pentadecanoyl-ACP + acyl carrier protein + CO2  (cytosol)
   Genes: unknown gene and B318_RS0105220
   MetaNetX MNXR47573

61. 14-methyl-3-oxo-pentadecanoyl-ACPNADP+ oxidoreductase (3OAR14M15), EC 1.1.1.100
   14-methyl-3-oxo-pentadecanoyl-ACP + H+ + NADPH <-> 14-methyl-3-hydroxy-pentadecanoyl-ACP + NADP+  (cytosol)
   Genes: B318_RS0106640
   MetaNetX MNXR27704

62. 14-methyl-trans-pentadec-2-enoyl-ACPNAD+ oxidoreductase (A-specific) (EAR14M15x), EC 1.3.1.9
   14-methyl-trans-pentadec-2-enoyl-ACP + H+ + NADH -> 14-methyl-pentadecanoyl-ACP + NAD+  (cytosol)
   Genes: B318_RS0105355
   MetaNetX MNXR27724

63. 4-methyl-trans-pent-2-enoyl-ACPNAD+ oxidoreductase (A-specific) (EAR4M5x), EC 1.3.1.9
   4-methyl-trans-pent-2-enoyl-ACP + H+ + NADH -> 4-methyl-pentanoyl-ACP + NAD+  (cytosol)
   Genes: B318_RS0105355
   MetaNetX MNXR27719

64. 4-methyl-pentanoyl-ACPmalonyl-[acyl-carrier-protein] C-acyltransferase (decarboxylating) (3OAS4M5), EC 2.3.1.41
   4-methyl-pentanoyl-ACP + H+ + Malonyl-[acyl-carrier protein] -> 6-methyl-3-oxo-heptanoyl-ACP + acyl carrier protein + CO2  (cytosol)
   Genes: B318_RS0105220 and unknown gene
   MetaNetX MNXR47569

65. 6-methyl-3-oxo-heptanoyl-ACPNADP+ oxidoreductase (3OAR6M7), EC 1.1.1.100
   6-methyl-3-oxo-heptanoyl-ACP + H+ + NADPH <-> 6-methyl-3-hydroxy-heptanoyl-ACP + NADP+  (cytosol)
   Genes: B318_RS0106640
   MetaNetX MNXR27688

66. 6-methyl-trans-hept-2-enoyl-ACPNAD+ oxidoreductase (A-specific) (EAR6M7x), EC 1.3.1.9
   6-methyl-trans-hept-2-enoyl-ACP + H+ + NADH -> 6-methyl-heptanoyl-ACP + NAD+  (cytosol)
   Genes: B318_RS0105355
   MetaNetX MNXR27720

67. 6-methyl-heptanoyl-ACPmalonyl-[acyl-carrier-protein] C-acyltransferase (decarboxylating) (3OAS6M7), EC 2.3.1.41
   6-methyl-heptanoyl-ACP + H+ + Malonyl-[acyl-carrier protein] -> 8-methyl-3-oxo-nonanoyl-ACP + acyl carrier protein + CO2  (cytosol)
   Genes: B318_RS0105220 and unknown gene
   MetaNetX MNXR47570

68. 8-methyl-3-oxo-nonanoyl-ACPNADP+ oxidoreductase (3OAR8M9), EC 1.1.1.100
   8-methyl-3-oxo-nonanoyl-ACP + H+ + NADPH <-> 8-methyl-3-hydroxy-nonanoyl-ACP + NADP+  (cytosol)
   Genes: B318_RS0106640
   MetaNetX MNXR27692

69. 8-methyl-trans-non-2-enoyl-ACPNAD+ oxidoreductase (A-specific) (EAR8M9x), EC 1.3.1.9
   8-methyl-trans-non-2-enoyl-ACP + H+ + NADH -> 8-methyl-nonanoyl-ACP + NAD+  (cytosol)
   Genes: B318_RS0105355
   MetaNetX MNXR27721

70. 8-methyl-nonanoyl-ACPmalonyl-[acyl-carrier-protein] C-acyltransferase (decarboxylating) (3OAS8M9), EC 2.3.1.41
   8-methyl-nonanoyl-ACP + H+ + Malonyl-[acyl-carrier protein] -> 10-methyl-3-oxo-undecanoyl-ACP + acyl carrier protein + CO2  (cytosol)
   Genes: B318_RS0105220 and unknown gene
   MetaNetX MNXR47571

71. 10-methyl-3-oxo-undecanoyl-ACPNADP+ oxidoreductase (3OAR10M11), EC 1.1.1.100
   10-methyl-3-oxo-undecanoyl-ACP + H+ + NADPH <-> 10-methyl-3-hydroxy-undecanoyl-ACP + NADP+  (cytosol)
   Genes: B318_RS0106640
   MetaNetX MNXR27696

72. 2-Methylprop-2-enoyl-CoA (2-Methylbut-2-enoyl-CoA) (ECOAH9), EC 4.2.1.17
   2-methylcrotonoyl-CoA(4-) + H2O <-> (2S,3S)-3-hydroxy-2-methylbutanoyl-CoA(4-)  (cytosol)
   Genes: B318_RS0101445
   MetaNetX MNXR1873

73. 3-hydroxyacyl-CoA dehydrogenase (2-Methylacetoacetyl-CoA) (HACD9), EC 1.1.1.35
   (2S,3S)-3-hydroxy-2-methylbutanoyl-CoA(4-) + NAD+ <-> 2-methylacetoacetyl-CoA(4-) + H+ + NADH  (cytosol)
   Genes: (B318_RS0112735 or B318_RS0101445) and B318_RS0101445
   MetaNetX MNXR2909

74. Fatty-Acid- Coenzyme A Ligase (Tetradecanoate) (FACOAL140i), EC 6.2.1.3
   ATP + CoA + tetradecanoate (n-C14:0) -> AMP + Diphosphate + Tetradecanoyl-CoA (n-C14:0CoA)  (cytosol)
   Genes: B318_RS0103305 or B318_RS0101455 or B318_RS0101160

75. C160 Fatty Acid Activation (FACOAL160i), EC 6.2.1.3
   ATP + CoA + Hexadecanoate (n-C16:0) -> AMP + Palmitoyl-CoA (n-C16:0CoA) + Diphosphate  (cytosol)
   Genes: B318_RS0103305 or B318_RS0101160 or B318_RS0101455

76. Fatty-Acid- Coenzyme A Ligase (Hexadecenoate) (FACOAL161)
   ATP + CoA + Hexadecenoate (n-C16:1) <-> AMP + Hexadecenoyl-CoA (n-C16:1CoA) + Diphosphate  (cytosol)
   Genes: B318_RS0101160 or B318_RS0101455 or B318_RS0103305
   MetaNetX MNXR99156

77. C180 Fatty Acid Activation (FACOAL180i), EC 6.2.1.3
   ATP + CoA + octadecanoate (n-C18:0) -> AMP + Diphosphate + Stearoyl-CoA (n-C18:0CoA)  (cytosol)
   Genes: B318_RS0103305 or B318_RS0101455 or B318_RS0101160

78. C181 Fatty Acid Activation (FACOAL181i), EC 6.2.1.3
   ATP + CoA + octadecenoate (n-C18:1) -> AMP + Octadecenoyl-CoA (n-C18:1CoA) + Diphosphate  (cytosol)
   Genes: B318_RS0103305 or B318_RS0101455 or B318_RS0101160

79. fatty-acid--CoA ligase (ANTEISO15) (FACOALAI15), EC 6.2.1.3
   ATP + CoA + Fatty acid (Anteiso-C15:0) <-> fa4coa,Anteiso-C15:0 CoA Anteisopentadecanoyl-CoA + AMP + Diphosphate  (cytosol)
   Genes: B318_RS0101455 or B318_RS0101160 or B318_RS0103305
   MetaNetX MNXR27602

80. fatty-acid--CoA ligase (ANTEISO17) (FACOALAI17), EC 6.2.1.3
   ATP + CoA + Fatty acid (Anteiso-C17:0) <-> fa12coa,Anteiso-C17:0 CoA Anteisoheptadecanoyl-CoA + AMP + Diphosphate  (cytosol)
   Genes: B318_RS0103305 or B318_RS0101160 or B318_RS0101455
   MetaNetX MNXR27605

81. fatty-acid--CoA ligase (ISO14) (FACOALI14), EC 6.2.1.3
   ATP + CoA + Fatty acid (Iso-C14:0) <-> AMP + fa1coa,Iso-C14:0 CoA Isotetradecanoyl-CoA + Diphosphate  (cytosol)
   Genes: B318_RS0103305 or B318_RS0101160 or B318_RS0101455
   MetaNetX MNXR27601

82. fatty-acid--CoA ligase (ISO15) (FACOALI15), EC 6.2.1.3
   ATP + CoA + Fatty acid (Iso-C15:0) <-> AMP + fa3coa,Iso-C15:0 CoA Isopentadecanoyl-CoA + Diphosphate  (cytosol)
   Genes: B318_RS0101455 or B318_RS0101160 or B318_RS0103305
   MetaNetX MNXR27603

83. fatty-acid--CoA ligase (ISO16) (FACOALI16), EC 6.2.1.3
   ATP + CoA + Fatty acid (iso-C16:0) <-> AMP + fa6coa,Iso-C16:0 CoA Isohexadecanoyl-CoA + Diphosphate  (cytosol)
   Genes: B318_RS0103305 or B318_RS0101455 or B318_RS0101160
   MetaNetX MNXR27604

84. fatty-acid--CoA ligase (ISO17) (FACOALI17), EC 6.2.1.3
   ATP + CoA + Fatty acid (Iso-C17:0) <-> AMP + fa11coa, Iso-C17:0 CoA Isoheptadecanoyl-CoA + Diphosphate  (cytosol)
   Genes: B318_RS0103305 or B318_RS0101455 or B318_RS0101160
   MetaNetX MNXR27606

85. 3-hydroxyacyl-CoA dehydrogenase (acetoacetyl-CoA) (HACD1), EC 1.1.1.35
   Acetoacetyl-CoA + H+ + NADH <-> (S)-3-hydroxybutanoyl-CoA(4-) + NAD+  (cytosol)
   Genes: B318_RS0101445 and (B318_RS0101445 or B318_RS0112735)
   MetaNetX MNXR2899

86. 3-hydroxyacyl-CoA dehydrogenase (3-oxohexanoyl-CoA) (HACD2), EC 1.1.1.35
   3-Oxohexanoyl-CoA + H+ + NADH <-> (S)-3-Hydroxyhexanoyl-CoA + NAD+  (cytosol)
   Genes: (B318_RS0112735 or B318_RS0101445) and B318_RS0101445
   MetaNetX MNXR2901

87. 3-hydroxyacyl-CoA dehydrogenase (3-oxooctanoyl-CoA) (HACD3), EC 1.1.1.35
   3-Oxooctanoyl-CoA + H+ + NADH <-> (S)-3-Hydroxyoctanoyl-CoA + NAD+  (cytosol)
   Genes: B318_RS0101445 and (B318_RS0112735 or B318_RS0101445)
   MetaNetX MNXR2902

88. 3-hydroxyacyl-CoA dehydrogenase (3-oxodecanoyl-CoA) (HACD4), EC 1.1.1.35
   3-Oxodecanoyl-CoA + H+ + NADH <-> (S)-3-Hydroxydecanoyl-CoA + NAD+  (cytosol)
   Genes: (B318_RS0112735 or B318_RS0101445) and B318_RS0101445
   MetaNetX MNXR2903

89. 3-hydroxyacyl-CoA dehydrogenase (3-oxododecanoyl-CoA) (HACD5), EC 1.1.1.35
   3-Oxododecanoyl-CoA + H+ + NADH <-> (S)-3-Hydroxydodecanoyl-CoA + NAD+  (cytosol)
   Genes: B318_RS0101445 and (B318_RS0112735 or B318_RS0101445)
   MetaNetX MNXR2904

90. 3-hydroxyacyl-CoA dehydrogenase (3-oxotetradecanoyl-CoA) (HACD6), EC 1.1.1.35
   3-Oxotetradecanoyl-CoA + H+ + NADH <-> (S)-3-Hydroxytetradecanoyl-CoA + NAD+  (cytosol)
   Genes: (B318_RS0101445 or B318_RS0112735) and B318_RS0101445
   MetaNetX MNXR2905

91. 3-hydroxyacyl-CoA dehydrogenase (3-oxohexadecanoyl-CoA) (HACD7), EC 1.1.1.35
   3-oxopalmitoyl-CoA(4-) + H+ + NADH <-> (S)-3-Hydroxyhexadecanoyl-CoA + NAD+  (cytosol)
   Genes: (B318_RS0112735 or B318_RS0101445) and B318_RS0101445
   MetaNetX MNXR2906

92. 3-hydroxyadipyl-CoA dehydrogenase (NADH) (HADPCOADH3), EC 1.1.1.35
   (3S)-3-Hydroxyadipyl-CoA + NAD+ -> H+ + NADH + 3-Oxoadipyl-CoA  (cytosol)
   Genes: B318_RS0101445 and (B318_RS0112735 or B318_RS0101445)
   MetaNetX MNXR60328

93. beta-ketoacyl-ACP synthase (KAS14), EC 2.3.1.41
   Acetyl-ACP + H+ + Malonyl-[acyl-carrier protein] -> acyl carrier protein + Acetoacetyl-ACP + CO2  (cytosol)
   Genes: B318_RS0105220 and unknown gene
   MetaNetX MNXR83172

94. 3-oxoacyl-[acyl-carrier-protein] reductase (n-C4:0) (3OAR40), EC 1.1.1.100
   Acetoacetyl-ACP + H+ + NADPH <-> (3R)-3-Hydroxyacyl-[acyl-carrier protein] + NADP+  (cytosol)
   Genes: B318_RS0106640
   MetaNetX MNXR74285

95. 3-hydroxyacyl-[acyl-carrier-protein] dehydratase (n-C4:0) (3HAD40), EC 4.2.1.59
   (3R)-3-Hydroxyacyl-[acyl-carrier protein] -> But-2-enoyl-[acyl-carrier protein] + H2O  (cytosol)
   MetaNetX MNXR71008

96. enoyl-[acyl-carrier-protein] reductase (NADH) (n-C4:0) (EAR40x), EC 1.3.1.9
   But-2-enoyl-[acyl-carrier protein] + H+ + NADH -> Butyryl-ACP (n-C4:0ACP) + NAD+  (cytosol)
   Genes: B318_RS0105355

97. 3-oxoacyl-[acyl-carrier-protein] synthase (n-C6:0) (3OAS60), EC 2.3.1.41
   Butyryl-ACP (n-C4:0ACP) + H+ + Malonyl-[acyl-carrier protein] -> 3-Oxohexanoyl-[acyl-carrier protein] + acyl carrier protein + CO2  (cytosol)
   Genes: B318_RS0105220 and unknown gene
   MetaNetX MNXR81385

98. 3-oxoacyl-[acyl-carrier-protein] reductase (n-C6:0) (3OAR60), EC 1.1.1.100
   3-Oxohexanoyl-[acyl-carrier protein] + H+ + NADPH <-> (R)-3-Hydroxyhexanoyl-[acyl-carrier protein] + NADP+  (cytosol)
   Genes: B318_RS0106640
   MetaNetX MNXR68190

99. 3-hydroxyacyl-[acyl-carrier-protein] dehydratase (n-C6:0) (3HAD60), EC 4.2.1.59
   (R)-3-Hydroxyhexanoyl-[acyl-carrier protein] -> H2O + trans-Hex-2-enoyl-[acyl-carrier protein]  (cytosol)
   MetaNetX MNXR68177

100. enoyl-[acyl-carrier-protein] reductase (NADH) (n-C6:0) (EAR60x), EC 1.3.1.9
   H+ + NADH + trans-Hex-2-enoyl-[acyl-carrier protein] -> Hexanoyl-ACP (n-C6:0ACP) + NAD+  (cytosol)
   Genes: B318_RS0105355
   MetaNetX MNXR68780

101. 3-oxoacyl-[acyl-carrier-protein] synthase (n-C8:0) (3OAS80), EC 2.3.1.41
   H+ + Hexanoyl-ACP (n-C6:0ACP) + Malonyl-[acyl-carrier protein] -> 3-Oxooctanoyl-[acyl-carrier protein] + acyl carrier protein + CO2  (cytosol)
   Genes: unknown gene and B318_RS0105220
   MetaNetX MNXR81386

102. 3-oxoacyl-[acyl-carrier-protein] reductase (n-C8:0) (3OAR80), EC 1.1.1.100
   3-Oxooctanoyl-[acyl-carrier protein] + H+ + NADPH <-> (R)-3-Hydroxyoctanoyl-[acyl-carrier protein] + NADP+  (cytosol)
   Genes: B318_RS0106640
   MetaNetX MNXR68191

103. 3-hydroxyacyl-[acyl-carrier-protein] dehydratase (n-C8:0) (3HAD80), EC 4.2.1.59
   (R)-3-Hydroxyoctanoyl-[acyl-carrier protein] -> H2O + trans-Oct-2-enoyl-[acyl-carrier protein]  (cytosol)
   MetaNetX MNXR68178

104. enoyl-[acyl-carrier-protein] reductase (NADH) (n-C8:0) (EAR80x), EC 1.3.1.9
   H+ + NADH + trans-Oct-2-enoyl-[acyl-carrier protein] -> NAD+ + Octanoyl-ACP (n-C8:0ACP)  (cytosol)
   Genes: B318_RS0105355
   MetaNetX MNXR68782

105. 3-oxoacyl-[acyl-carrier-protein] synthase (n-C10:0) (3OAS100), EC 2.3.1.41
   H+ + Malonyl-[acyl-carrier protein] + Octanoyl-ACP (n-C8:0ACP) -> 3-Oxodecanoyl-[acyl-carrier protein] + acyl carrier protein + CO2  (cytosol)
   Genes: unknown gene and B318_RS0105220
   MetaNetX MNXR81380

106. 3-oxoacyl-[acyl-carrier-protein] reductase (n-C10:0) (3OAR100), EC 1.1.1.100
   3-Oxodecanoyl-[acyl-carrier protein] + H+ + NADPH <-> (R)-3-Hydroxydecanoyl-[acyl-carrier protein] + NADP+  (cytosol)
   Genes: B318_RS0106640
   MetaNetX MNXR68183

107. 3-hydroxyacyl-[acyl-carrier-protein] dehydratase (n-C10:0) (3HAD100), EC 4.2.1.59
   (R)-3-Hydroxydecanoyl-[acyl-carrier protein] -> H2O + trans-Dec-2-enoyl-[acyl-carrier protein]  (cytosol)
   MetaNetX MNXR68167

108. enoyl-[acyl-carrier-protein] reductase (NADH) (n-C10:0) (EAR100x), EC 1.3.1.9
   H+ + NADH + trans-Dec-2-enoyl-[acyl-carrier protein] -> Decanoyl-ACP (n-C10:0ACP) + NAD+  (cytosol)
   Genes: B318_RS0105355
   MetaNetX MNXR68768

109. 3-oxoacyl-[acyl-carrier-protein] synthase (n-C12:0) (3OAS120), EC 2.3.1.41
   Decanoyl-ACP (n-C10:0ACP) + H+ + Malonyl-[acyl-carrier protein] -> 3-Oxododecanoyl-[acyl-carrier protein] + acyl carrier protein + CO2  (cytosol)
   Genes: unknown gene and B318_RS0105220
   MetaNetX MNXR81381

110. 3-oxoacyl-[acyl-carrier-protein] reductase (n-C12:0) (3OAR120), EC 1.1.1.100
   3-Oxododecanoyl-[acyl-carrier protein] + H+ + NADPH <-> (R)-3-Hydroxydodecanoyl-[acyl-carrier protein] + NADP+  (cytosol)
   Genes: B318_RS0106640
   MetaNetX MNXR68184

111. 3-hydroxyacyl-[acyl-carrier-protein] dehydratase (n-C12:0) (3HAD120), EC 4.2.1.59
   (R)-3-Hydroxydodecanoyl-[acyl-carrier protein] -> H2O + trans-Dodec-2-enoyl-[acyl-carrier protein]  (cytosol)
   MetaNetX MNXR68168

112. enoyl-[acyl-carrier-protein] reductase (NADH) (n-C12:0) (EAR120x), EC 1.3.1.9
   H+ + NADH + trans-Dodec-2-enoyl-[acyl-carrier protein] -> Dodecanoyl-ACP (n-C12:0ACP) + NAD+  (cytosol)
   Genes: B318_RS0105355
   MetaNetX MNXR68770

113. 3-oxoacyl-[acyl-carrier-protein] synthase (n-C14:0) (3OAS140), EC 2.3.1.41
   Dodecanoyl-ACP (n-C12:0ACP) + H+ + Malonyl-[acyl-carrier protein] -> 3-Oxotetradecanoyl-[acyl-carrier protein] + acyl carrier protein + CO2  (cytosol)
   Genes: B318_RS0105220 and unknown gene
   MetaNetX MNXR81382

114. 3-oxoacyl-[acyl-carrier-protein] reductase (n-C14:0) (3OAR140), EC 1.1.1.100
   3-Oxotetradecanoyl-[acyl-carrier protein] + H+ + NADPH <-> (R)-3-Hydroxytetradecanoyl-[acyl-carrier protein] + NADP+  (cytosol)
   Genes: B318_RS0106640
   MetaNetX MNXR68185

115. 3-hydroxyacyl-[acyl-carrier-protein] dehydratase (n-C14:0) (3HAD140), EC 4.2.1.59
   (R)-3-Hydroxytetradecanoyl-[acyl-carrier protein] -> H2O + trans-Tetradec-2-enoyl-[acyl-carrier protein]  (cytosol)
   MetaNetX MNXR68170

116. enoyl-[acyl-carrier-protein] reductase (NADH) (n-C14:0) (EAR140x), EC 1.3.1.9
   H+ + NADH + trans-Tetradec-2-enoyl-[acyl-carrier protein] -> Myristoyl-ACP (n-C14:0ACP) + NAD+  (cytosol)
   Genes: B318_RS0105355
   MetaNetX MNXR68773

117. 3-oxoacyl-[acyl-carrier-protein] synthase (n-C16:0) (3OAS160), EC 2.3.1.41
   H+ + Malonyl-[acyl-carrier protein] + Myristoyl-ACP (n-C14:0ACP) -> 3-Oxohexadecanoyl-[acyl-carrier protein] + acyl carrier protein + CO2  (cytosol)
   Genes: B318_RS0105220 and unknown gene
   MetaNetX MNXR81383

118. 3-oxoacyl-[acyl-carrier-protein] reductase (n-C16:0) (3OAR160), EC 1.1.1.100
   3-Oxohexadecanoyl-[acyl-carrier protein] + H+ + NADPH <-> R-3-hydroxypalmitoyl-[acyl-carrier protein] + NADP+  (cytosol)
   Genes: B318_RS0106640
   MetaNetX MNXR68186

119. 3-hydroxyacyl-[acyl-carrier-protein] dehydratase (n-C16:0) (3HAD160), EC 4.2.1.59
   R-3-hydroxypalmitoyl-[acyl-carrier protein] -> H2O + trans-Hexadec-2-enoyl-[acyl-carrier protein]  (cytosol)
   MetaNetX MNXR68172

120. enoyl-[acyl-carrier-protein] reductase (NADH) (n-C16:0) (EAR160x), EC 1.3.1.9
   H+ + NADH + trans-Hexadec-2-enoyl-[acyl-carrier protein] -> NAD+ + Palmitoyl-ACP (n-C16:0ACP)  (cytosol)
   Genes: B318_RS0105355
   MetaNetX MNXR74372

121. 3-oxoacyl-[acyl-carrier-protein] synthase (n-C18:0) (3OAS180), EC 2.3.1.41
   H+ + Malonyl-[acyl-carrier protein] + Palmitoyl-ACP (n-C16:0ACP) -> 3-Oxooctadecanoyl-[acyl-carrier protein] + acyl carrier protein + CO2  (cytosol)
   Genes: unknown gene and B318_RS0105220
   MetaNetX MNXR79893

122. 3-oxoacyl-[acyl-carrier-protein] reductase (n-C18:0) (3OAR180), EC 1.1.1.100
   3-Oxooctadecanoyl-[acyl-carrier protein] + H+ + NADPH <-> (R)-3-Hydroxyoctadecanoyl-[acyl-carrier protein] + NADP+  (cytosol)
   Genes: B318_RS0106640
   MetaNetX MNXR27735

123. 3-hydroxyacyl-[acyl-carrier-protein] dehydratase (n-C18:0) (3HAD180), EC 4.2.1.59
   (R)-3-Hydroxyoctadecanoyl-[acyl-carrier protein] -> H2O + trans-octadec-2-enoyl-[acyl-carrier protein]  (cytosol)
   MetaNetX MNXR27736

124. enoyl-[acyl-carrier-protein] reductase (NADH) (n-C18:0) (EAR180x), EC 1.3.1.9
   H+ + NADH + trans-octadec-2-enoyl-[acyl-carrier protein] -> NAD+ + Octadecanoyl-ACP (n-C18:0ACP)  (cytosol)
   Genes: B318_RS0105355
   MetaNetX MNXR27738

Genes: B318_RS0106640, B318_RS0105220, B318_RS0112410, B318_RS0101140, B318_RS0105355, B318_RS0101445, B318_RS0103305, B318_RS0101455, B318_RS0101160, B318_RS0112735